One subsystem of AraGEM (desmondlun/MOST), a genome-scale metabolic model of Arabidopsis thaliana: 21 reactions and 43 genes.

- trans,trans-Farnesyl diphosphate + Isopentenyl diphosphate <=> trans,trans,cis-Geranylgeranyl diphosphate + Pyrophosphate_c in the cytosol. dehydrodolichyl diphosphate synthase / DEDOL-PP synthase (DPS) (EC 2.5.1.-, 2.5.1.31), encoded by SPS2 or ABC4 or SPS1 or CPT or COS1 or COX10 or cPT4.
- trans,trans,cis-Geranylgeranyl diphosphate + Isopentenyl diphosphate <=> Dehydrodolichol diphosphate + Pyrophosphate_c in the cytosol. geranylgeranyl transferase type II beta subunit, putative / RAB geranylgeranyltransferase beta subunit, putative (EC 2.5.1.-), encoded by SPS2 or ABC4 or SPS1 or COS1 or COX10.
- G00011 + 4 H2O_c <=> G00012 + 4 D-Mannose in the cytosol. glycoside hydrolase family 47 protein (EC 3.2.1.113), encoded by MNS3.
- UDP-N-acetyl-D-glucosamine + G00012 <=> UDP + G00013 in the cytosol. alpha-1,3-mannosyl-glycoprotein beta-1,2-N-acetylglucosaminyltransferase, putative (EC 2.4.1.101), encoded by CGL1.
- G00013 + 2 H2O_c => G00014 + 2 D-Mannose in the cytosol. glycosyl hydrolase family 38 (alpha-mannosidase) (EC 3.2.1.114), encoded by GMII.
- G10526 + GDP-D-mannose => G00006 + GDP in the cytosol. glycosyl transferase family 1 protein (EC 2.4.1.131), no gene assigned.
- Dolichyl phosphate D-mannose + G00006 => Dolichyl phosphate + G10595 in the cytosol. alpha-1,3-mannosyltransferase (EC 2.4.1.-), encoded by CALS1 or AT1G11880 or AT1G14070 or FUT6 or EBS3 or EBS1 or FUT13 or AT1G78800 or FUT2 or CALS5 or FUT10 or FUT5 or LEW3 or AT2G44660 or GAUT9 or QUA1 or SQD2 or ALG10 or AT5G14850 or PNT1 or AT5G38460.
- UDP-glucose + Dolichyl phosphate <=> UDP + Dolichyl beta-D-glucosyl phosphate in the cytosol. glycosyl transferase family 2 protein (EC 2.4.1.117), encoded by AT2G39630.
- GDP-mannose + Dolichyl phosphate => GDP + Dolichyl phosphate D-mannose in the cytosol. dolichyl-phosphate beta-D-mannosyltransferase, putative / dolichol-phosphate mannosyltransferase, putative / mannose-P-dolichol synthase, putative (EC 2.4.1.83), encoded by DPMS1.
- Dolichyl phosphate D-mannose + G10595 => Dolichyl phosphate + G10596 in the cytosol. curculin-like (mannose-binding) lectin family protein (EC 2.4.1.-), encoded by CALS1 or AT1G11880 or AT1G14070 or FUT6 or EBS3 or EBS1 or FUT13 or AT1G78800 or FUT2 or CALS5 or FUT10 or FUT5 or LEW3 or AT2G44660 or GAUT9 or QUA1 or SQD2 or ALG10 or AT5G14850 or PNT1 or AT5G38460.
- UDP-N-acetyl-D-glucosamine + Dolichyl phosphate => UMP + N-Acetyl-D-glucosaminyldiphosphodolichol in the cytosol. UDP-GlcNAc:dolichol phosphate N-acetylglucosamine-1-phosphate transferase (EC 2.7.8.15), encoded by GPT or AT3G57220.
- UDP-N-acetyl-D-glucosamine + N-Acetyl-D-glucosaminyldiphosphodolichol => UDP + N,N'-Chitobiosyldiphosphodolichol in the cytosol. glycosyltransferase family protein 28 (EC 2.4.1.141), encoded by AT4G16710 or AT4G18230.
- GDP-D-mannose + N,N'-Chitobiosyldiphosphodolichol => GDP + G00003 in the cytosol. glycosyl transferase family 1 protein (EC 2.4.1.142), encoded by AT1G16570.
- GDP-D-mannose + G00003 => GDP + G00004 in the cytosol. glycosyl transferase family 1 protein (EC 2.4.1.132), encoded by AT1G78800.
- Dolichyl phosphate D-mannose + G10597 => Dolichyl phosphate + G00007 in the cytosol. curculin-like (mannose-binding) lectin family protein (EC 2.4.1.-), encoded by CALS1 or AT1G11880 or AT1G14070 or FUT6 or EBS3 or EBS1 or FUT13 or AT1G78800 or FUT2 or CALS5 or FUT10 or FUT5 or LEW3 or AT2G44660 or GAUT9 or QUA1 or SQD2 or ALG10 or AT5G14850 or PNT1 or AT5G38460.
- Dolichyl D-glucosyl phosphate + G00007 => Dolichyl phosphate + G10598 in the cytosol. ALG6, ALG8 glycosyltransferase family (EC 2.4.1.-), encoded by CALS1 or AT1G11880 or AT1G14070 or FUT6 or EBS3 or EBS1 or FUT13 or AT1G78800 or FUT2 or CALS5 or FUT10 or FUT5 or LEW3 or AT2G44660 or GAUT9 or QUA1 or SQD2 or ALG10 or AT5G14850 or PNT1 or AT5G38460.
- Dolichyl D-glucosyl phosphate + G10598 => Dolichyl phosphate + G10599 in the cytosol. ALG6, ALG8 glycosyltransferase family protein (EC 2.4.1.-), encoded by CALS1 or AT1G11880 or AT1G14070 or FUT6 or EBS3 or EBS1 or FUT13 or AT1G78800 or FUT2 or CALS5 or FUT10 or FUT5 or LEW3 or AT2G44660 or GAUT9 or QUA1 or SQD2 or ALG10 or AT5G14850 or PNT1 or AT5G38460.
- Dolichyl D-glucosyl phosphate + G10599 => Dolichyl phosphate + G00008 in the cytosol. expressed protein (EC 2.4.1.-), encoded by CALS1 or AT1G11880 or AT1G14070 or FUT6 or EBS3 or EBS1 or FUT13 or AT1G78800 or FUT2 or CALS5 or FUT10 or FUT5 or LEW3 or AT2G44660 or GAUT9 or QUA1 or SQD2 or ALG10 or AT5G14850 or PNT1 or AT5G38460.
- Protein asparagine + G00008 => Dolichyl diphosphate + G00009 in the cytosol. ribophorin I family protein (EC 2.4.1.119), encoded by ATDAD1 or AT1G76400 or DGL1.
- Dolichyl diphosphate + H2O_c => Dolichyl phosphate + Orthophosphate_c in the cytosol. phosphatidic acid phosphatase (PAP2)-related (EC 3.6.1.43), encoded by LPPgamma.
- H2O_c + G00009 => D-Glucose + G00171 in the cytosol. alpha-glucosidase, putative (EC 3.2.1.106), encoded by AT1G24320.

Subsystem: N-Glycan biosynthesis